# D-Amino acid metabolism - Sphingopyxis sp. OPL5
KEGG pathway spog00470
Organism: Sphingopyxis sp. OPL5 (Prokaryotes > Bacteria > Alphaproteobacteria > Sphingopyxis)
The steps and any description are KEGG's general ones. This genome's genes are matched to them by orthology.
Only part of this genome's gene assignments is listed here.
Class: Metabolism > Metabolism of other amino acids

Reactions
  D-Arginine => 5-Guanidino-2-oxopentanoate. D-Arginine + Acceptor + H2O <=> 5-Guanidino-2-oxopentanoate + Ammonia + Reduced acceptor (R11018, EC 1.4.99.6). Catalysed by D-arginine dehydrogenase: EEB18_021230.
  L-Alanine <=> D-Alanine (R00401, EC 5.1.1.1). Catalysed by alanine racemase: alr (EEB18_002270), alr (EEB18_020465).
  D-Glutamine => D-Glutamate. D-Glutamine + H2O <=> D-Glutamate + Ammonia (R01579, EC 3.5.1.2). Catalysed by phosphoribosylformylglycinamidine synthase subunit PurQ / glutaminase: purQ (EEB18_014580).
  D-Glutamate => UDP-N-acetylmuramoyl-L-alanyl-D-glutamate. ATP + UDP-N-acetylmuramoyl-L-alanine + D-Glutamate <=> ADP + Orthophosphate + UDP-N-acetylmuramoyl-L-alanyl-D-glutamate (R02783, EC 6.3.2.9). Catalysed by UDP-N-acetylmuramoylalanine--D-glutamate ligase: murD (EEB18_017260).
